N-methyl-Δ1-pyrrolinium cation biosynthesis in an organism or community that the file does not name
Subsystem of output (mishakula-group/BioEMMA_article), a genome-scale metabolic model of an organism or community that the file does not name. It holds 5 reactions and 2 genes.

- H2O + O2 + Putrescine → H2O2 + NH3 + 4-Aminobutanal in the cytosol. Putrescine:oxygen oxidoreductase (deaminating) (EC 1.4.3.22), encoded by GJPNBCKF_03978.
- H2O + O2 + Histamine → H2O2 + NH3 + Imidazole acetaldehyde in the cytosol. 1H-Imidazole-4-ethanamine:oxygen oxidoreductase (deaminating) (copper-containing) (EC 1.4.3.22), encoded by GJPNBCKF_03978.
- H2O + O2 + Tryptamine → H2O2 + NH3 + Indoleacetaldehyde in the cytosol. Tryptamine:oxygen oxidoreductase(deaminating)(flavin-containing) (EC 1.4.3.21, 1.4.3.4, 1.4.3.9), encoded by GJPNBCKF_03318 or GJPNBCKF_03978.
- H2O + O2 + 1,3-Propanediamine → H2O2 + NH3 + 3-Aminopropanal in the cytosol. primary-amine oxidase (EC 1.4.3.21), encoded by GJPNBCKF_03978.
- H2O + O2 + N-Methylputrescine → H2O2 + NH3 + 4-Methylaminobutanal in the cytosol. rxn03639 (EC 1.4.3.21), encoded by GJPNBCKF_03978.